One subsystem of SRR9222001.asm1 (Gibbons-Lab/2021_microbiome_course_data), a genome-scale metabolic model of an organism or community that the file does not name: 6 reactions and 6 genes.
The model file names no subsystems; reactions are grouped by the subsystem or pathway that their identifiers have in BiGG, VMH, KEGG or MetaCyc, so a group may be only a fragment of its pathway.

reaction | equation | compartment | EC | gene rule | PMID
Se-Adenosylselenohomocysteine hydrolase | H2O + Se-Adenosylselenohomocysteine => Adenosine + Selenohomocysteine | cytosol | 3.3.1.1 | k141_234_37 | -
Se-Adenosylselenohomocysteine hydrolase | H2O + Se-Adenosylselenohomocysteine <=> Adenosine + Selenohomocysteine | cytosol | 3.3.1.1 | k141_234_37 | -
Selenate adenylyltransferase | ATP + H+ + Selenate => Adenylylselenate + Diphosphate | cytosol | 2.7.7.4 | k141_291_490 or (k141_291_488 and k141_291_489) | -
Adenylyl-selenate kinase | Adenylylselenate + ATP => 3'-Phosphoadenylylselenate + ADP + H+ | cytosol | 2.7.1.25 | k141_291_490 or (k141_291_488 and k141_291_489) | -
O3-Acetyl-L-serine acetate-lyase (adding hydrogen sulfide), cytosol | O-Acetyl-L-serine + Selenide => Acetate + Selenocysteine | cytosol | 2.5.1.47 | k141_291_377 | -
Selenocysteine lyase (nadph) | NADPH + Selenocysteine => L-Alanine + NADP+ + Selenide | cytosol | - | k141_277_40 | -

Genes: k141_291_377, k141_291_490, k141_291_488, k141_291_489, k141_234_37, k141_277_40

Subsystem: Selenoamino acid metabolism